Pathway: Degradation of aromatic compounds - Bacillus mobilis
KEGG pathway bmob01220
Organism: Bacillus mobilis (Prokaryotes > Bacteria > Bacilli > Bacillus)
Derived from the reference map by orthology, which does not show that the pathway is active here.
Class: Pathway map

Reactions:
- Catechol => 2-Hydroxymuconate semialdehyde. Catechol + Oxygen <=> 2-Hydroxymuconate semialdehyde (R00816, EC 1.13.11.2). Catalysed by catechol 2,3-dioxygenase: MLA2C4_18330, MLA2C4_22745.
- 2-Hydroxymuconate <=> gamma-Oxalocrotonate (R03966, EC 5.3.2.6). Catalysed by 4-oxalocrotonate tautomerase: MLA2C4_27835.
- Acetaldehyde => Acetyl-CoA. Acetaldehyde + CoA + NAD+ <=> Acetyl-CoA + NADH + H+ (R00228, EC 1.2.1.10). Catalysed by acetaldehyde dehydrogenase / alcohol dehydrogenase: MLA2C4_22805.
- 4-Methylcatechol => 2-Hydroxy-5-methyl-cis,cis-muconic semialdehyde. 4-Methylcatechol + Oxygen <=> 2-Hydroxy-5-methyl-cis,cis-muconic semialdehyde (R05295, EC 1.13.11.2). Catalysed by catechol 2,3-dioxygenase: MLA2C4_18330, MLA2C4_22745.
- 2-Hydroxy-5-methyl-cis,cis-muconate <=> 2-Oxo-5-methyl-cis-muconate (R05389, EC 5.3.2.6). Catalysed by 4-oxalocrotonate tautomerase: MLA2C4_27835.
- 2-Carboxy-2,5-dihydro-5-oxofuran-2-acetate => 2-Oxo-2,3-dihydrofuran-5-acetate. 2-Carboxy-2,5-dihydro-5-oxofuran-2-acetate <=> 2-Oxo-2,3-dihydrofuran-5-acetate + CO2 (R03470, EC 4.1.1.44). Catalysed by 4-carboxymuconolactone decarboxylase: MLA2C4_09850.
- 2,3-Dihydroxytoluene => 2-Hydroxy-6-keto-2,4-heptadienoate. 2,3-Dihydroxytoluene + Oxygen <=> 2-Hydroxy-6-keto-2,4-heptadienoate (R04089, EC 1.13.11.2). Catalysed by catechol 2,3-dioxygenase: MLA2C4_18330, MLA2C4_22745.
- 3-Vinylcatechol => 2-Hydroxy-6-oxoocta-2,4,7-trienoate. 3-Vinylcatechol + Oxygen <=> 2-Hydroxy-6-oxoocta-2,4,7-trienoate (R05404, EC 1.13.11.2). Catalysed by catechol 2,3-dioxygenase: MLA2C4_18330, MLA2C4_22745.
- 1-Hydroxymethylnaphthalene => 1-Naphthaldehyde. 1-Hydroxymethylnaphthalene + NAD+ <=> 1-Naphthaldehyde + NADH + H+ (R06917, EC 1.1.1.1). Catalysed by S-(hydroxymethyl)glutathione dehydrogenase / alcohol dehydrogenase: MLA2C4_16335; acetaldehyde dehydrogenase / alcohol dehydrogenase: MLA2C4_22805; alcohol dehydrogenase, propanol-preferring: MLA2C4_11330.
- (2-Naphthyl)methanol => 2-Naphthaldehyde. (2-Naphthyl)methanol + NAD+ <=> 2-Naphthaldehyde + NADH + H+ (R06927, EC 1.1.1.1). Catalysed by S-(hydroxymethyl)glutathione dehydrogenase / alcohol dehydrogenase: MLA2C4_16335; acetaldehyde dehydrogenase / alcohol dehydrogenase: MLA2C4_22805; alcohol dehydrogenase, propanol-preferring: MLA2C4_11330.
